One subsystem of 525263.3 (emmamglass/ProbioticsAndWomensHealth), a genome-scale metabolic model of Corynebacterium lipophiloflavum DSM 44291: 10 reactions and 15 genes.
The model file names no subsystems; reactions are grouped by the subsystem or pathway that their identifiers have in BiGG, VMH, KEGG or MetaCyc, so a group may be only a fragment of its pathway.
Gene identifiers with a prefix, such as same:SAMCFNEI73_pB0253, appear to be sequence matches in KEGG and can belong to other species.

1. N-Benzoylglycine amidohydrolase, EC 3.5.1.32
   Hippurate + H2O <=> Benzoate + Glycine  (cytosol)
   Genes: same:SAMCFNEI73_pB0253 or pnc:NCGM2_4032

2. 2,3-Dehydroadipyl-Coa Hydratase, EC 4.2.1.17
   (3S)-3-Hydroxyadipyl-CoA <=> 5-Carboxy-2-pentenoyl-CoA + H2O  (cytosol)
   Genes: csan:E3227_06320 or csan:E3227_00435 or csan:E3227_05445 or dex:HWD60_13890

3. Phenylpropanoate:NAD+ delta2-oxidoreductase, EC 1.3.1.31
   (E)-Cinnamate + NADH + H+ <=> Phenylpropanoate + NAD  (cytosol)
   Genes: cga:Celgi_2720

4. 2-phenylacetamide amidohydrolase, EC 3.5.1.4
   2-Phenylacetamide + H2O + H+ <=> NH3 + PACT  (cytosol)
   Genes: lagg:B0E33_10030

5. Phenylacetate-Coa Ligase, EC 6.2.1.30
   PACT + ATP + CoA => PPi + AMP + 2 H+ + Phenylacetyl-CoA  (cytosol)
   Genes: dwd:DSCW_47150 or dba:Dbac_1405

6. Phenylacetyl-Coa:Oxygen Oxidoreductase (1,2-Epoxidizing), EC 1.14.13.149
   Phenylacetyl-CoA + NADPH + O2 + H+ => 2-(1,2-Epoxy-1,2-dihydrophenyl)acetyl-CoA + H2O + NADP  (cytosol)
   Genes: gmc:GY4MC1_1487

7. phenylacetyl-CoA:quinone oxidoreductase, EC 1.17.5.1
   H2O + 2 Chinone + Phenylacetyl-CoA <=> Phenylglyoxylyl-CoA + 2 Quinol  (cytosol)
   Genes: cari:FNU76_15275

8. phenylglyoxylyl-CoA hydrolase, EC 3.1.2.25
   H2O + Phenylglyoxylyl-CoA => Benzoylformate + CoA + H+  (cytosol)
   Genes: cari:FNU76_15275

9. Phenylalanine Transaminase, EC 2.6.1.1, 2.6.1.5, 2.6.1.57
   L-Glutamate + Phenylpyruvate <=> 2-Oxoglutarate + L-Phenylalanine  (cytosol)
   Genes: csan:E3227_07775 or csan:E3227_03530

10. 3-Hydroxyadipyl-Coa Dehydrogenase, EC 1.1.1.157, 1.1.1.35
   NAD + (3S)-3-Hydroxyadipyl-CoA <=> 3-Oxoadipyl-CoA + NADH + H+  (cytosol)
   Genes: csan:E3227_04420

Genes: gmc:GY4MC1_1487, same:SAMCFNEI73_pB0253, pnc:NCGM2_4032, dwd:DSCW_47150, dba:Dbac_1405, csan:E3227_06320, csan:E3227_00435, csan:E3227_05445, dex:HWD60_13890, cga:Celgi_2720, cari:FNU76_15275, lagg:B0E33_10030, csan:E3227_07775, csan:E3227_03530, csan:E3227_04420

Subsystem: Phenylalanine metabolism